One subsystem of AGORA2 Escherichia coli O104 H4 str 11 02092, a genome-scale metabolic model of Escherichia coli O104 H4 str 11 02092, version 2.01: 132 reactions and 11 genes.

1. 10-methyl-trans-undec-2-enoyl-ACPNAD+ oxidoreductase (A-specific), EC 1.3.1.9
   10-methyl-trans-undec-2-enoyl-ACP + H+ + NADH => 10-methyl-undecanoyl-ACP + NAD+  (cytosol)
   Genes: BAE64_RS01960

2. 10-methyl-undecanoyl-ACPmalonyl-[acyl-carrier-protein] C-acyltransferase (decarboxylating), EC 2.3.1.41
   10-methyl-undecanoyl-ACP + H+ + Malonyl-[acyl-carrier protein] => 12-methyl-3-oxo-tridecanoyl-ACP + acyl carrier protein + CO2  (cytosol)
   Genes: BAE64_RS00660 and BAE64_RS00680

3. 12-methyl-3-oxo-tridecanoyl-ACPNADP+ oxidoreductase, EC 1.1.1.100
   12-methyl-3-oxo-tridecanoyl-ACP + H+ + NADPH <=> 12-methyl-3-hydroxy-tridecanoyl-ACP + NADP+  (cytosol)
   Genes: BAE64_RS00670

4. Fatty-acyl-ACP synthase (n-C14:0ACP), reversed
   acyl carrier protein + CO2 + H2O + Myristoyl-ACP (n-C14:0ACP) + 2 NADP+ => Dodecanoyl-ACP (n-C12:0ACP) + 3 H+ + Malonyl-[acyl-carrier protein] + 2 NADPH  (cytosol)

5. 3-oxoacyl-[acyl-carrier-protein] synthase (n-C14:0), EC 2.3.1.41
   Dodecanoyl-ACP (n-C12:0ACP) + H+ + Malonyl-[acyl-carrier protein] => 3-Oxotetradecanoyl-[acyl-carrier protein] + acyl carrier protein + CO2  (cytosol)
   Genes: (BAE64_RS00660 and BAE64_RS00680) or BAE64_RS20195

6. 3-oxoacyl-[acyl-carrier-protein] reductase (n-C14:0), EC 1.1.1.100
   3-Oxotetradecanoyl-[acyl-carrier protein] + H+ + NADPH <=> (R)-3-Hydroxytetradecanoyl-[acyl-carrier protein] + NADP+  (cytosol)
   Genes: BAE64_RS00670

7. 3-hydroxyacyl-[acyl-carrier-protein] dehydratase (n-C14:0), EC 4.2.1.59
   (R)-3-Hydroxytetradecanoyl-[acyl-carrier protein] => H2O + trans-Tetradec-2-enoyl-[acyl-carrier protein]  (cytosol)

8. enoyl-[acyl-carrier-protein] reductase (NADH) (n-C14:0), EC 1.3.1.9
   H+ + NADH + trans-Tetradec-2-enoyl-[acyl-carrier protein] => Myristoyl-ACP (n-C14:0ACP) + NAD+  (cytosol)
   Genes: BAE64_RS01960

9. 3-oxoacyl-[acyl-carrier-protein] synthase (n-C16:0), EC 2.3.1.41
   H+ + Malonyl-[acyl-carrier protein] + Myristoyl-ACP (n-C14:0ACP) => 3-Oxohexadecanoyl-[acyl-carrier protein] + acyl carrier protein + CO2  (cytosol)
   Genes: (BAE64_RS00680 and BAE64_RS00660) or BAE64_RS20195

10. 3-oxoacyl-[acyl-carrier-protein] reductase (n-C16:0), EC 1.1.1.100
   3-Oxohexadecanoyl-[acyl-carrier protein] + H+ + NADPH <=> R-3-hydroxypalmitoyl-[acyl-carrier protein] + NADP+  (cytosol)
   Genes: BAE64_RS00670

11. 3-hydroxyacyl-[acyl-carrier-protein] dehydratase (n-C16:0), EC 4.2.1.59
   R-3-hydroxypalmitoyl-[acyl-carrier protein] => H2O + trans-Hexadec-2-enoyl-[acyl-carrier protein]  (cytosol)

12. enoyl-[acyl-carrier-protein] reductase (NADH) (n-C16:0), EC 1.3.1.9
   H+ + NADH + trans-Hexadec-2-enoyl-[acyl-carrier protein] => NAD+ + Palmitoyl-ACP (n-C16:0ACP)  (cytosol)
   Genes: BAE64_RS01960

13. 3-oxoacyl-[acyl-carrier-protein] synthase (n-C18:0), EC 2.3.1.41
   H+ + Malonyl-[acyl-carrier protein] + Palmitoyl-ACP (n-C16:0ACP) => 3-Oxooctadecanoyl-[acyl-carrier protein] + acyl carrier protein + CO2  (cytosol)
   Genes: BAE64_RS00680 and BAE64_RS00660

14. 3-oxoacyl-[acyl-carrier-protein] reductase (n-C18:0), EC 1.1.1.100
   3-Oxooctadecanoyl-[acyl-carrier protein] + H+ + NADPH <=> (R)-3-Hydroxyoctadecanoyl-[acyl-carrier protein] + NADP+  (cytosol)
   Genes: BAE64_RS00670

15. 3-hydroxyacyl-[acyl-carrier-protein] dehydratase (n-C18:0), EC 4.2.1.59
   (R)-3-Hydroxyoctadecanoyl-[acyl-carrier protein] => H2O + trans-octadec-2-enoyl-[acyl-carrier protein]  (cytosol)

16. enoyl-[acyl-carrier-protein] reductase (NADH) (n-C18:0), EC 1.3.1.9
   H+ + NADH + trans-octadec-2-enoyl-[acyl-carrier protein] => NAD+ + Octadecanoyl-ACP (n-C18:0ACP)  (cytosol)
   Genes: BAE64_RS01960

17. 3-oxoacyl-[acyl-carrier-protein] synthase (n-C10:0), EC 2.3.1.41
   H+ + Malonyl-[acyl-carrier protein] + Octanoyl-ACP (n-C8:0ACP) => 3-Oxodecanoyl-[acyl-carrier protein] + acyl carrier protein + CO2  (cytosol)
   Genes: (BAE64_RS00680 and BAE64_RS00660) or BAE64_RS20195

18. 3-oxoacyl-[acyl-carrier-protein] reductase (n-C10:0), EC 1.1.1.100
   3-Oxodecanoyl-[acyl-carrier protein] + H+ + NADPH <=> (R)-3-Hydroxydecanoyl-[acyl-carrier protein] + NADP+  (cytosol)
   Genes: BAE64_RS00670

19. 3-hydroxyacyl-[acyl-carrier-protein] dehydratase (n-C10:0), EC 4.2.1.59
   (R)-3-Hydroxydecanoyl-[acyl-carrier protein] => H2O + trans-Dec-2-enoyl-[acyl-carrier protein]  (cytosol)

20. enoyl-[acyl-carrier-protein] reductase (NADH) (n-C10:0), EC 1.3.1.9
   H+ + NADH + trans-Dec-2-enoyl-[acyl-carrier protein] => Decanoyl-ACP (n-C10:0ACP) + NAD+  (cytosol)
   Genes: BAE64_RS01960

21. 3-oxoacyl-[acyl-carrier-protein] synthase (n-C12:0), EC 2.3.1.41
   Decanoyl-ACP (n-C10:0ACP) + H+ + Malonyl-[acyl-carrier protein] => 3-Oxododecanoyl-[acyl-carrier protein] + acyl carrier protein + CO2  (cytosol)
   Genes: (BAE64_RS00660 and BAE64_RS00680) or BAE64_RS20195

22. 3-oxoacyl-[acyl-carrier-protein] reductase (n-C12:0), EC 1.1.1.100
   3-Oxododecanoyl-[acyl-carrier protein] + H+ + NADPH <=> (R)-3-Hydroxydodecanoyl-[acyl-carrier protein] + NADP+  (cytosol)
   Genes: BAE64_RS00670

23. 3-hydroxyacyl-[acyl-carrier-protein] dehydratase (n-C12:0), EC 4.2.1.59
   (R)-3-Hydroxydodecanoyl-[acyl-carrier protein] => H2O + trans-Dodec-2-enoyl-[acyl-carrier protein]  (cytosol)

24. enoyl-[acyl-carrier-protein] reductase (NADH) (n-C12:0), EC 1.3.1.9
   H+ + NADH + trans-Dodec-2-enoyl-[acyl-carrier protein] => Dodecanoyl-ACP (n-C12:0ACP) + NAD+  (cytosol)
   Genes: BAE64_RS01960

25. 10-methyl-dodecanoyl-ACPmalonyl-[acyl-carrier-protein] C-acyltransferase (decarboxylating), EC 2.3.1.41
   10-methyl-dodecanoyl-ACP + H+ + Malonyl-[acyl-carrier protein] => 12-methyl-3-oxo-tetra-decanoyl-ACP + acyl carrier protein + CO2  (cytosol)
   Genes: BAE64_RS00660 and BAE64_RS00680

26. 12-methyl-3-oxo-tetra-decanoyl-ACPNADP+ oxidoreductase, EC 1.1.1.100
   12-methyl-3-oxo-tetra-decanoyl-ACP + H+ + NADPH <=> 12-methyl-3-hydroxy-tetra-decanoyl-ACP + NADP+  (cytosol)
   Genes: BAE64_RS00670

27. 12-methyl-3-hydroxy-tetra-decanoyl-ACP hydro-lyase, EC 4.2.1.59
   12-methyl-3-hydroxy-tetra-decanoyl-ACP => 12-methyl-trans-tetra-dec-2-enoyl-ACP + H2O  (cytosol)

28. 12-methyl-trans-tetra-dec-2-enoyl-ACPNAD+ oxidoreductase (A-specific), EC 1.3.1.9
   12-methyl-trans-tetra-dec-2-enoyl-ACP + H+ + NADH => 12-methyl-tetra-decanoyl-ACP + NAD+  (cytosol)
   Genes: BAE64_RS01960

29. 12-methyl-tetra-decanoyl-ACPmalonyl-[acyl-carrier-protein] C-acyltransferase (decarboxylating), EC 2.3.1.41
   12-methyl-tetra-decanoyl-ACP + H+ + Malonyl-[acyl-carrier protein] => 14-methyl-3-oxo-hexa-decanoyl-ACP + acyl carrier protein + CO2  (cytosol)
   Genes: BAE64_RS00680 and BAE64_RS00660

30. 14-methyl-3-oxo-hexa-decanoyl-ACPNADP+ oxidoreductase, EC 1.1.1.100
   14-methyl-3-oxo-hexa-decanoyl-ACP + H+ + NADPH <=> 14-methyl-3-hydroxy-hexa-decanoyl-ACP + NADP+  (cytosol)
   Genes: BAE64_RS00670

31. 14-methyl-3-hydroxy-hexa-decanoyl-ACP hydro-lyase, EC 4.2.1.59
   14-methyl-3-hydroxy-hexa-decanoyl-ACP => 14-methyl-trans-hexa-dec-2-enoyl-ACP + H2O  (cytosol)

32. 14-methyl-trans-hexa-dec-2-enoyl-ACPNAD+ oxidoreductase (A-specific), EC 1.3.1.9
   14-methyl-trans-hexa-dec-2-enoyl-ACP + H+ + NADH => 14-methyl-hexa-decanoyl-ACP + NAD+  (cytosol)
   Genes: BAE64_RS01960

33. 11-methyl-dodecanoyl-ACPmalonyl-[acyl-carrier-protein] C-acyltransferase (decarboxylating), EC 2.3.1.41
   11-methyl-dodecanoyl-ACP + H+ + Malonyl-[acyl-carrier protein] => 13-methyl-3-oxo-tetra-decanoyl-ACP + acyl carrier protein + CO2  (cytosol)
   Genes: BAE64_RS00680 and BAE64_RS00660

34. 13-methyl-3-oxo-tetra-decanoyl-ACPNADP+ oxidoreductase, EC 1.1.1.100
   13-methyl-3-oxo-tetra-decanoyl-ACP + H+ + NADPH <=> 13-methyl-3-hydroxy-tetra-decanoyl-ACP + NADP+  (cytosol)
   Genes: BAE64_RS00670

35. 13-methyl-3-hydroxy-tetra-decanoyl-ACP hydro-lyase, EC 4.2.1.59
   13-methyl-3-hydroxy-tetra-decanoyl-ACP => 13-methyl-trans-tetra-dec-2-enoyl-ACP + H2O  (cytosol)

36. 13-methyl-trans-tetra-dec-2-enoyl-ACPNAD+ oxidoreductase (A-specific), EC 1.3.1.9
   13-methyl-trans-tetra-dec-2-enoyl-ACP + H+ + NADH => 13-methyl-tetra-decanoyl-ACP + NAD+  (cytosol)
   Genes: BAE64_RS01960

37. 13-methyl-tetra-decanoyl-ACPmalonyl-[acyl-carrier-protein] C-acyltransferase (decarboxylating), EC 2.3.1.41
   13-methyl-tetra-decanoyl-ACP + H+ + Malonyl-[acyl-carrier protein] => 15-methyl-3-oxo-hexa-decanoyl-ACP + acyl carrier protein + CO2  (cytosol)
   Genes: BAE64_RS00660 and BAE64_RS00680

38. 15-methyl-3-oxo-hexa-decanoyl-ACPNADP+ oxidoreductase, EC 1.1.1.100
   15-methyl-3-oxo-hexa-decanoyl-ACP + H+ + NADPH <=> 15-methyl-3-hydroxy-hexa-decanoyl-ACP + NADP+  (cytosol)
   Genes: BAE64_RS00670

39. 15-methyl-3-hydroxy-hexa-decanoyl-ACP hydro-lyase, EC 4.2.1.59
   15-methyl-3-hydroxy-hexa-decanoyl-ACP => 15-methyl-trans-hexa-dec-2-enoyl-ACP + H2O  (cytosol)

40. 15-methyl-trans-hexa-dec-2-enoyl-ACPNAD+ oxidoreductase (A-specific), EC 1.3.1.9
   15-methyl-trans-hexa-dec-2-enoyl-ACP + H+ + NADH => 15-methyl-hexa-decanoyl-ACP + NAD+  (cytosol)
   Genes: BAE64_RS01960

41. 12-methyl-tridecanoyl-ACPmalonyl-[acyl-carrier-protein] C-acyltransferase (decarboxylating), EC 2.3.1.41
   12-methyl-tridecanoyl-ACP + H+ + Malonyl-[acyl-carrier protein] => 14-methyl-3-oxo-pentadecanoyl-ACP + acyl carrier protein + CO2  (cytosol)
   Genes: BAE64_RS00660 and BAE64_RS00680

42. 14-methyl-3-oxo-pentadecanoyl-ACPNADP+ oxidoreductase, EC 1.1.1.100
   14-methyl-3-oxo-pentadecanoyl-ACP + H+ + NADPH <=> 14-methyl-3-hydroxy-pentadecanoyl-ACP + NADP+  (cytosol)
   Genes: BAE64_RS00670

43. 2-methylpropionyl-ACPmalonyl-[acyl-carrier-protein] C-acyltransferase (decarboxylating), EC 2.3.1.41
   2-methylpropionyl-ACP,isobutyryl-ACP + H+ + Malonyl-[acyl-carrier protein] => 4-methyl-3-oxo-pentanoyl-ACP + acyl carrier protein + CO2  (cytosol)
   Genes: BAE64_RS00660 and BAE64_RS00680

44. 4-methyl-3-oxo-pentanoyl-ACPNADP+ oxidoreductase, EC 1.1.1.100
   4-methyl-3-oxo-pentanoyl-ACP + H+ + NADPH <=> 4-methyl-3-hydroxy-pentanoyl-ACP + NADP+  (cytosol)
   Genes: BAE64_RS00670

45. 3-methylbutanoyl-ACPmalonyl-[acyl-carrier-protein] C-acyltransferase (decarboxylating), EC 2.3.1.41
   3-methylbutanoyl-ACP,isovaleryl-ACP + H+ + Malonyl-[acyl-carrier protein] => 5-methyl-3-oxo-hexanoyl-ACP + acyl carrier protein + CO2  (cytosol)
   Genes: BAE64_RS00660 and BAE64_RS00680

46. 5-methyl-3-oxo-hexanoyl-ACPNADP+ oxidoreductase, EC 1.1.1.100
   5-methyl-3-oxo-hexanoyl-ACP + H+ + NADPH <=> 5-methyl-3-hydroxy-hexanoyl-ACP + NADP+  (cytosol)
   Genes: BAE64_RS00670

47. 5-methyl-3-hydroxy-hexanoyl-ACP hydro-lyase, EC 4.2.1.59
   5-methyl-3-hydroxy-hexanoyl-ACP => 5-methyl-trans-hex-2-enoyl-ACP + H2O  (cytosol)

48. 5-methyl-trans-hex-2-enoyl-ACPNAD+ oxidoreductase (A-specific), EC 1.3.1.9
   5-methyl-trans-hex-2-enoyl-ACP + H+ + NADH => 5-methyl-hexanoyl-ACP + NAD+  (cytosol)
   Genes: BAE64_RS01960

49. 5-methyl-hexanoyl-ACPmalonyl-[acyl-carrier-protein] C-acyltransferase (decarboxylating), EC 2.3.1.41
   5-methyl-hexanoyl-ACP + H+ + Malonyl-[acyl-carrier protein] => 7-methyl-3-oxo-octanoyl-ACP + acyl carrier protein + CO2  (cytosol)
   Genes: BAE64_RS00660 and BAE64_RS00680

50. 7-methyl-3-oxo-octanoyl-ACPNADP+ oxidoreductase, EC 1.1.1.100
   7-methyl-3-oxo-octanoyl-ACP + H+ + NADPH <=> 7-methyl-3-hydroxy-octanoyl-ACP + NADP+  (cytosol)
   Genes: BAE64_RS00670

51. 7-methyl-3-hydroxy-octanoyl-ACP hydro-lyase, EC 4.2.1.59
   7-methyl-3-hydroxy-octanoyl-ACP => 7-methyl-trans-oct-2-enoyl-ACP + H2O  (cytosol)

52. 7-methyl-trans-oct-2-enoyl-ACPNAD+ oxidoreductase (A-specific), EC 1.3.1.9
   7-methyl-trans-oct-2-enoyl-ACP + H+ + NADH => 7-methyl-octanoyl-ACP + NAD+  (cytosol)
   Genes: BAE64_RS01960

53. 7-methyl-octanoyl-ACPmalonyl-[acyl-carrier-protein] C-acyltransferase (decarboxylating), EC 2.3.1.41
   7-methyl-octanoyl-ACP + H+ + Malonyl-[acyl-carrier protein] => 9-methyl-3-oxo-decanoyl-ACP + acyl carrier protein + CO2  (cytosol)
   Genes: BAE64_RS00660 and BAE64_RS00680

54. 9-methyl-3-oxo-decanoyl-ACPNADP+ oxidoreductase, EC 1.1.1.100
   9-methyl-3-oxo-decanoyl-ACP + H+ + NADPH <=> 9-methyl-3-hydroxy-decanoyl-ACP + NADP+  (cytosol)
   Genes: BAE64_RS00670

55. 9-methyl-3-hydroxy-decanoyl-ACP hydro-lyase, EC 4.2.1.59
   9-methyl-3-hydroxy-decanoyl-ACP => 9-methyl-trans-dec-2-enoyl-ACP + H2O  (cytosol)

56. 9-methyl-trans-dec-2-enoyl-ACPNAD+ oxidoreductase (A-specific), EC 1.3.1.9
   9-methyl-trans-dec-2-enoyl-ACP + H+ + NADH => 9-methyl-decanoyl-ACP + NAD+  (cytosol)
   Genes: BAE64_RS01960

57. 9-methyl-decanoyl-ACPmalonyl-[acyl-carrier-protein] C-acyltransferase (decarboxylating), EC 2.3.1.41
   9-methyl-decanoyl-ACP + H+ + Malonyl-[acyl-carrier protein] => 11-methyl-3-oxo-dodecanoyl-ACP + acyl carrier protein + CO2  (cytosol)
   Genes: BAE64_RS00680 and BAE64_RS00660

58. 11-methyl-3-oxo-dodecanoyl-ACPNADP+ oxidoreductase, EC 1.1.1.100
   11-methyl-3-oxo-dodecanoyl-ACP + H+ + NADPH <=> 11-methyl-3-hydroxy-dodecanoyl-ACP + NADP+  (cytosol)
   Genes: BAE64_RS00670

59. 11-methyl-3-hydroxy-dodecanoyl-ACP hydro-lyase, EC 4.2.1.59
   11-methyl-3-hydroxy-dodecanoyl-ACP => 11-methyl-trans-dodec-2-enoyl-ACP + H2O  (cytosol)

60. 11-methyl-trans-dodec-2-enoyl-ACPNAD+ oxidoreductase (A-specific), EC 1.3.1.9
   11-methyl-trans-dodec-2-enoyl-ACP + H+ + NADH => 11-methyl-dodecanoyl-ACP + NAD+  (cytosol)
   Genes: BAE64_RS01960

61. 4-methyl-3-oxo-hexanoyl-ACPmalonyl-[acyl-carrier-protein] C-acyltransferase (decarboxylating), EC 2.3.1.41
   2-methylbutanoyl-ACP,2-methylbutyryl-ACP + H+ + Malonyl-[acyl-carrier protein] => 4-methyl-3-oxo-hexanoyl-ACP + acyl carrier protein + CO2  (cytosol)
   Genes: BAE64_RS00680 and BAE64_RS00660

62. 4-methyl-3-oxo-hexanoyl-ACPNADP+ oxidoreductase, EC 1.1.1.100
   4-methyl-3-oxo-hexanoyl-ACP + H+ + NADPH <=> 4-methyl-3-hydroxy-hexanoyl-ACP + NADP+  (cytosol)
   Genes: BAE64_RS00670

63. 4-methyl-3-hydroxy-hexanoyl-ACP hydro-lyase, EC 4.2.1.59
   4-methyl-3-hydroxy-hexanoyl-ACP => 4-methyl-trans-hex-2-enoyl-ACP + H2O  (cytosol)

64. 4-methyl-trans-hex-2-enoyl-ACPNAD+ oxidoreductase (A-specific), EC 1.3.1.9
   4-methyl-trans-hex-2-enoyl-ACP + H+ + NADH => 4-methyl-hexanoyl-ACP + NAD+  (cytosol)
   Genes: BAE64_RS01960

65. 4-methyl-hexanoyl-ACPmalonyl-[acyl-carrier-protein] C-acyltransferase (decarboxylating), EC 2.3.1.41
   4-methyl-hexanoyl-ACP + H+ + Malonyl-[acyl-carrier protein] => 6-methyl-3-oxo-octanoyl-ACP + acyl carrier protein + CO2  (cytosol)
   Genes: BAE64_RS00680 and BAE64_RS00660

66. 6-methyl-3-oxo-octanoyl-ACPNADP+ oxidoreductase, EC 1.1.1.100
   6-methyl-3-oxo-octanoyl-ACP + H+ + NADPH <=> 6-methyl-3-hydroxy-octanoyl-ACP + NADP+  (cytosol)
   Genes: BAE64_RS00670

67. 6-methyl-3-hydroxy-octanoyl-ACP hydro-lyase, EC 4.2.1.59
   6-methyl-3-hydroxy-octanoyl-ACP => 6-methyl-trans-oct-2-enoyl-ACP + H2O  (cytosol)

68. 6-methyl-trans-oct-2-enoyl-ACPNAD+ oxidoreductase (A-specific), EC 1.3.1.9
   6-methyl-trans-oct-2-enoyl-ACP + H+ + NADH => 6-methyl-octanoyl-ACP + NAD+  (cytosol)
   Genes: BAE64_RS01960

69. 6-methyl-octanoyl-ACPmalonyl-[acyl-carrier-protein] C-acyltransferase (decarboxylating), EC 2.3.1.41
   6-methyl-octanoyl-ACP + H+ + Malonyl-[acyl-carrier protein] => 8-methyl-3-oxo-decanoyl-ACP + acyl carrier protein + CO2  (cytosol)
   Genes: BAE64_RS00680 and BAE64_RS00660

70. 8-methyl-3-oxo-decanoyl-ACPNADP+ oxidoreductase, EC 1.1.1.100
   8-methyl-3-oxo-decanoyl-ACP + H+ + NADPH <=> 8-methyl-3-hydroxy-decanoyl-ACP + NADP+  (cytosol)
   Genes: BAE64_RS00670

71. 8-methyl-3-hydroxy-decanoyl-ACP hydro-lyase, EC 4.2.1.59
   8-methyl-3-hydroxy-decanoyl-ACP => 8-methyl-trans-dec-2-enoyl-ACP + H2O  (cytosol)

72. 8-methyl-trans-dec-2-enoyl-ACPNAD+ oxidoreductase (A-specific), EC 1.3.1.9
   8-methyl-trans-dec-2-enoyl-ACP + H+ + NADH => 8-methyl-decanoyl-ACP + NAD+  (cytosol)
   Genes: BAE64_RS01960

73. 8-methyl-decanoyl-ACPmalonyl-[acyl-carrier-protein] C-acyltransferase (decarboxylating), EC 2.3.1.41
   8-methyl-decanoyl-ACP + H+ + Malonyl-[acyl-carrier protein] => 10-methyl-3-oxo-dodecanoyl-ACP + acyl carrier protein + CO2  (cytosol)
   Genes: BAE64_RS00680 and BAE64_RS00660

74. 10-methyl-3-oxo-dodecanoyl-ACPNADP+ oxidoreductase, EC 1.1.1.100
   10-methyl-3-oxo-dodecanoyl-ACP + H+ + NADPH <=> 10-methyl-3-hydroxy-dodecanoyl-ACP + NADP+  (cytosol)
   Genes: BAE64_RS00670

75. 10-methyl-3-hydroxy-dodecanoyl-ACP hydro-lyase, EC 4.2.1.59
   10-methyl-3-hydroxy-dodecanoyl-ACP => 10-methyl-trans-dodec-2-enoyl-ACP + H2O  (cytosol)

76. 10-methyl-trans-dodec-2-enoyl-ACPNAD+ oxidoreductase (A-specific), EC 1.3.1.9
   10-methyl-trans-dodec-2-enoyl-ACP + H+ + NADH => 10-methyl-dodecanoyl-ACP + NAD+  (cytosol)
   Genes: BAE64_RS01960

77. 4-methyl-pentanoyl-ACPmalonyl-[acyl-carrier-protein] C-acyltransferase (decarboxylating), EC 2.3.1.41
   4-methyl-pentanoyl-ACP + H+ + Malonyl-[acyl-carrier protein] => 6-methyl-3-oxo-heptanoyl-ACP + acyl carrier protein + CO2  (cytosol)
   Genes: BAE64_RS00660 and BAE64_RS00680

78. 6-methyl-3-oxo-heptanoyl-ACPNADP+ oxidoreductase, EC 1.1.1.100
   6-methyl-3-oxo-heptanoyl-ACP + H+ + NADPH <=> 6-methyl-3-hydroxy-heptanoyl-ACP + NADP+  (cytosol)
   Genes: BAE64_RS00670

79. 3-oxoacyl-[acyl-carrier-protein] synthase (n-C6:0), EC 2.3.1.41
   Butyryl-ACP (n-C4:0ACP) + H+ + Malonyl-[acyl-carrier protein] => 3-Oxohexanoyl-[acyl-carrier protein] + acyl carrier protein + CO2  (cytosol)
   Genes: (BAE64_RS00680 and BAE64_RS00660) or BAE64_RS20195

80. 3-oxoacyl-[acyl-carrier-protein] reductase (n-C6:0), EC 1.1.1.100
   3-Oxohexanoyl-[acyl-carrier protein] + H+ + NADPH <=> (R)-3-Hydroxyhexanoyl-[acyl-carrier protein] + NADP+  (cytosol)
   Genes: BAE64_RS00670

81. 3-hydroxyacyl-[acyl-carrier-protein] dehydratase (n-C6:0), EC 4.2.1.59
   (R)-3-Hydroxyhexanoyl-[acyl-carrier protein] => H2O + trans-Hex-2-enoyl-[acyl-carrier protein]  (cytosol)

82. enoyl-[acyl-carrier-protein] reductase (NADH) (n-C6:0), EC 1.3.1.9
   H+ + NADH + trans-Hex-2-enoyl-[acyl-carrier protein] => Hexanoyl-ACP (n-C6:0ACP) + NAD+  (cytosol)
   Genes: BAE64_RS01960

83. 3-oxoacyl-[acyl-carrier-protein] synthase (n-C8:0), EC 2.3.1.41
   H+ + Hexanoyl-ACP (n-C6:0ACP) + Malonyl-[acyl-carrier protein] => 3-Oxooctanoyl-[acyl-carrier protein] + acyl carrier protein + CO2  (cytosol)
   Genes: (BAE64_RS00680 and BAE64_RS00660) or BAE64_RS20195

84. 3-oxoacyl-[acyl-carrier-protein] reductase (n-C8:0), EC 1.1.1.100
   3-Oxooctanoyl-[acyl-carrier protein] + H+ + NADPH <=> (R)-3-Hydroxyoctanoyl-[acyl-carrier protein] + NADP+  (cytosol)
   Genes: BAE64_RS00670

85. 3-hydroxyacyl-[acyl-carrier-protein] dehydratase (n-C8:0), EC 4.2.1.59
   (R)-3-Hydroxyoctanoyl-[acyl-carrier protein] => H2O + trans-Oct-2-enoyl-[acyl-carrier protein]  (cytosol)

86. enoyl-[acyl-carrier-protein] reductase (NADH) (n-C8:0), EC 1.3.1.9
   H+ + NADH + trans-Oct-2-enoyl-[acyl-carrier protein] => NAD+ + Octanoyl-ACP (n-C8:0ACP)  (cytosol)
   Genes: BAE64_RS01960

87. 6-methyl-heptanoyl-ACPmalonyl-[acyl-carrier-protein] C-acyltransferase (decarboxylating), EC 2.3.1.41
   6-methyl-heptanoyl-ACP + H+ + Malonyl-[acyl-carrier protein] => 8-methyl-3-oxo-nonanoyl-ACP + acyl carrier protein + CO2  (cytosol)
   Genes: BAE64_RS00660 and BAE64_RS00680

88. 8-methyl-3-oxo-nonanoyl-ACPNADP+ oxidoreductase, EC 1.1.1.100
   8-methyl-3-oxo-nonanoyl-ACP + H+ + NADPH <=> 8-methyl-3-hydroxy-nonanoyl-ACP + NADP+  (cytosol)
   Genes: BAE64_RS00670

89. 8-methyl-nonanoyl-ACPmalonyl-[acyl-carrier-protein] C-acyltransferase (decarboxylating), EC 2.3.1.41
   8-methyl-nonanoyl-ACP + H+ + Malonyl-[acyl-carrier protein] => 10-methyl-3-oxo-undecanoyl-ACP + acyl carrier protein + CO2  (cytosol)
   Genes: BAE64_RS00680 and BAE64_RS00660

90. 10-methyl-3-oxo-undecanoyl-ACPNADP+ oxidoreductase, EC 1.1.1.100
   10-methyl-3-oxo-undecanoyl-ACP + H+ + NADPH <=> 10-methyl-3-hydroxy-undecanoyl-ACP + NADP+  (cytosol)
   Genes: BAE64_RS00670

91. beta-ketoacyl-ACP synthase, EC 2.3.1.41
   Acetyl-ACP + H+ + Malonyl-[acyl-carrier protein] => acyl carrier protein + Acetoacetyl-ACP + CO2  (cytosol)
   Genes: (BAE64_RS00680 and BAE64_RS00660) or BAE64_RS20195

92. 3-oxoacyl-[acyl-carrier-protein] reductase (n-C4:0), EC 1.1.1.100
   Acetoacetyl-ACP + H+ + NADPH <=> (3R)-3-Hydroxyacyl-[acyl-carrier protein] + NADP+  (cytosol)
   Genes: BAE64_RS00670

93. 3-hydroxyacyl-[acyl-carrier-protein] dehydratase (n-C4:0), EC 4.2.1.59
   (3R)-3-Hydroxyacyl-[acyl-carrier protein] => But-2-enoyl-[acyl-carrier protein] + H2O  (cytosol)

94. enoyl-[acyl-carrier-protein] reductase (NADH) (n-C4:0), EC 1.3.1.9
   But-2-enoyl-[acyl-carrier protein] + H+ + NADH => Butyryl-ACP (n-C4:0ACP) + NAD+  (cytosol)
   Genes: BAE64_RS01960

95. 12-methyl-trans-tridec-2-enoyl-ACPNAD+ oxidoreductase (A-specific), EC 1.3.1.9
   12-methyl-trans-tridec-2-enoyl-ACP + H+ + NADH => 12-methyl-tridecanoyl-ACP + NAD+  (cytosol)
   Genes: BAE64_RS01960

96. 14-methyl-trans-pentadec-2-enoyl-ACPNAD+ oxidoreductase (A-specific), EC 1.3.1.9
   14-methyl-trans-pentadec-2-enoyl-ACP + H+ + NADH => 14-methyl-pentadecanoyl-ACP + NAD+  (cytosol)
   Genes: BAE64_RS01960

97. 4-methyl-trans-pent-2-enoyl-ACPNAD+ oxidoreductase (A-specific), EC 1.3.1.9
   4-methyl-trans-pent-2-enoyl-ACP + H+ + NADH => 4-methyl-pentanoyl-ACP + NAD+  (cytosol)
   Genes: BAE64_RS01960

98. 6-methyl-trans-hept-2-enoyl-ACPNAD+ oxidoreductase (A-specific), EC 1.3.1.9
   6-methyl-trans-hept-2-enoyl-ACP + H+ + NADH => 6-methyl-heptanoyl-ACP + NAD+  (cytosol)
   Genes: BAE64_RS01960

99. 8-methyl-trans-non-2-enoyl-ACPNAD+ oxidoreductase (A-specific), EC 1.3.1.9
   8-methyl-trans-non-2-enoyl-ACP + H+ + NADH => 8-methyl-nonanoyl-ACP + NAD+  (cytosol)
   Genes: BAE64_RS01960

100. 3-hydroxyacyl-CoA dehydratase (3-hydroxyisobutyryl-CoA), EC 4.2.1.17
   2-Methylprop-2-enoyl-CoA + H2O => (S)-3-Hydroxyisobutyryl-CoA  (cytosol)
   Genes: BAE64_RS20285 or BAE64_RS05435

101. 2-Methylprop-2-enoyl-CoA (2-Methylbut-2-enoyl-CoA), EC 4.2.1.17
   2-methylcrotonoyl-CoA(4-) + H2O <=> (2S,3S)-3-hydroxy-2-methylbutanoyl-CoA(4-)  (cytosol)
   Genes: BAE64_RS20285 or BAE64_RS05435

102. 3-hydroxyacyl-CoA dehydrogenase (2-Methylacetoacetyl-CoA), EC 1.1.1.35
   (2S,3S)-3-hydroxy-2-methylbutanoyl-CoA(4-) + NAD+ <=> 2-methylacetoacetyl-CoA(4-) + H+ + NADH  (cytosol)
   Genes: (unknown gene and (BAE64_RS20285 or BAE64_RS05435)) or (BAE64_RS05435 or BAE64_RS20285)

103. Fatty-Acid- Coenzyme A Ligase (Tetradecanoate), EC 6.2.1.3
   ATP + CoA + tetradecanoate (n-C14:0) => AMP + Diphosphate + Tetradecanoyl-CoA (n-C14:0CoA)  (cytosol)
   Genes: BAE64_RS09165 or WP_001295492.1

104. C160 Fatty Acid Activation, EC 6.2.1.3
   ATP + CoA + Hexadecanoate (n-C16:0) => AMP + Palmitoyl-CoA (n-C16:0CoA) + Diphosphate  (cytosol)
   Genes: BAE64_RS09165 or WP_001295492.1

105. Fatty-Acid- Coenzyme A Ligase (Hexadecenoate)
   ATP + CoA + Hexadecenoate (n-C16:1) <=> AMP + Hexadecenoyl-CoA (n-C16:1CoA) + Diphosphate  (cytosol)
   Genes: BAE64_RS09165 or WP_001295492.1

106. C180 Fatty Acid Activation, EC 6.2.1.3
   ATP + CoA + octadecanoate (n-C18:0) => AMP + Diphosphate + Stearoyl-CoA (n-C18:0CoA)  (cytosol)
   Genes: BAE64_RS09165 or WP_001295492.1

107. C181 Fatty Acid Activation, EC 6.2.1.3
   ATP + CoA + octadecenoate (n-C18:1) => AMP + Octadecenoyl-CoA (n-C18:1CoA) + Diphosphate  (cytosol)
   Genes: WP_001295492.1 or BAE64_RS09165

108. fatty-acid--CoA ligase (ANTEISO15), EC 6.2.1.3
   ATP + CoA + Fatty acid (Anteiso-C15:0) <=> fa4coa,Anteiso-C15:0 CoA Anteisopentadecanoyl-CoA + AMP + Diphosphate  (cytosol)
   Genes: WP_001295492.1 or BAE64_RS09165

109. fatty-acid--CoA ligase (ANTEISO17), EC 6.2.1.3
   ATP + CoA + Fatty acid (Anteiso-C17:0) <=> fa12coa,Anteiso-C17:0 CoA Anteisoheptadecanoyl-CoA + AMP + Diphosphate  (cytosol)
   Genes: WP_001295492.1 or BAE64_RS09165

110. fatty-acid--CoA ligase (ISO14), EC 6.2.1.3
   ATP + CoA + Fatty acid (Iso-C14:0) <=> AMP + fa1coa,Iso-C14:0 CoA Isotetradecanoyl-CoA + Diphosphate  (cytosol)
   Genes: WP_001295492.1 or BAE64_RS09165

111. fatty-acid--CoA ligase (ISO15), EC 6.2.1.3
   ATP + CoA + Fatty acid (Iso-C15:0) <=> AMP + fa3coa,Iso-C15:0 CoA Isopentadecanoyl-CoA + Diphosphate  (cytosol)
   Genes: WP_001295492.1 or BAE64_RS09165

112. fatty-acid--CoA ligase (ISO16), EC 6.2.1.3
   ATP + CoA + Fatty acid (iso-C16:0) <=> AMP + fa6coa,Iso-C16:0 CoA Isohexadecanoyl-CoA + Diphosphate  (cytosol)
   Genes: BAE64_RS09165 or WP_001295492.1

113. fatty-acid--CoA ligase (ISO17), EC 6.2.1.3
   ATP + CoA + Fatty acid (Iso-C17:0) <=> AMP + fa11coa, Iso-C17:0 CoA Isoheptadecanoyl-CoA + Diphosphate  (cytosol)
   Genes: WP_001295492.1 or BAE64_RS09165

114. 3-hydroxyacyl-CoA dehydrogenase (acetoacetyl-CoA), EC 1.1.1.35
   Acetoacetyl-CoA + H+ + NADH <=> (S)-3-hydroxybutanoyl-CoA(4-) + NAD+  (cytosol)
   Genes: (unknown gene and (BAE64_RS20285 or BAE64_RS05435)) or (BAE64_RS05435 or BAE64_RS20285)

115. 3-hydroxyacyl-CoA dehydratase (3-hydroxybutanoyl-CoA), EC 4.2.1.17
   (S)-3-hydroxybutanoyl-CoA(4-) <=> crotonoyl-CoA(4-) + H2O  (cytosol)
   Genes: BAE64_RS20285 or BAE64_RS05435

116. 3-hydroxyacyl-CoA dehydrogenase (3-oxohexanoyl-CoA), EC 1.1.1.35
   3-Oxohexanoyl-CoA + H+ + NADH <=> (S)-3-Hydroxyhexanoyl-CoA + NAD+  (cytosol)
   Genes: (unknown gene and (BAE64_RS20285 or BAE64_RS05435)) or (BAE64_RS20285 or BAE64_RS05435)

117. 3-hydroxyacyl-CoA dehydrogenase (3-oxooctanoyl-CoA), EC 1.1.1.35
   3-Oxooctanoyl-CoA + H+ + NADH <=> (S)-3-Hydroxyoctanoyl-CoA + NAD+  (cytosol)
   Genes: ((BAE64_RS20285 or BAE64_RS05435) and unknown gene) or (BAE64_RS20285 or BAE64_RS05435)

118. 3-hydroxyacyl-CoA dehydratase (3-hydroxyoctanoyl-CoA), EC 4.2.1.17
   (S)-3-Hydroxyoctanoyl-CoA <=> H2O + trans-Oct-2-enoyl-CoA  (cytosol)
   Genes: BAE64_RS05435 or BAE64_RS20285

119. 3-hydroxyacyl-CoA dehydrogenase (3-oxodecanoyl-CoA), EC 1.1.1.35
   3-Oxodecanoyl-CoA + H+ + NADH <=> (S)-3-Hydroxydecanoyl-CoA + NAD+  (cytosol)
   Genes: (unknown gene and (BAE64_RS05435 or BAE64_RS20285)) or (BAE64_RS20285 or BAE64_RS05435)

120. 3-hydroxyacyl-CoA dehydratase (3-hydroxydecanoyl-CoA), EC 4.2.1.17
   (S)-3-Hydroxydecanoyl-CoA <=> trans-Dec-2-enoyl-CoA + H2O  (cytosol)
   Genes: BAE64_RS20285 or BAE64_RS05435

121. 3-hydroxyacyl-CoA dehydrogenase (3-oxododecanoyl-CoA), EC 1.1.1.35
   3-Oxododecanoyl-CoA + H+ + NADH <=> (S)-3-Hydroxydodecanoyl-CoA + NAD+  (cytosol)
   Genes: ((BAE64_RS05435 or BAE64_RS20285) and unknown gene) or (BAE64_RS20285 or BAE64_RS05435)

122. 3-hydroxyacyl-CoA dehydratase (3-hydroxydodecanoyl-CoA), EC 4.2.1.17
   (S)-3-Hydroxydodecanoyl-CoA <=> trans-Dodec-2-enoyl-CoA + H2O  (cytosol)
   Genes: BAE64_RS20285 or BAE64_RS05435

123. 3-hydroxyacyl-CoA dehydrogenase (3-oxotetradecanoyl-CoA), EC 1.1.1.35
   3-Oxotetradecanoyl-CoA + H+ + NADH <=> (S)-3-Hydroxytetradecanoyl-CoA + NAD+  (cytosol)
   Genes: (unknown gene and (BAE64_RS05435 or BAE64_RS20285)) or (BAE64_RS05435 or BAE64_RS20285)

124. 3-hydroxyacyl-CoA dehydratase (3-hydroxytetradecanoyl-CoA), EC 4.2.1.17
   (S)-3-Hydroxytetradecanoyl-CoA <=> H2O + trans-Tetradec-2-enoyl-CoA  (cytosol)
   Genes: BAE64_RS20285 or BAE64_RS05435

125. 3-hydroxyacyl-CoA dehydrogenase (3-oxohexadecanoyl-CoA), EC 1.1.1.35
   3-oxopalmitoyl-CoA(4-) + H+ + NADH <=> (S)-3-Hydroxyhexadecanoyl-CoA + NAD+  (cytosol)
   Genes: ((BAE64_RS05435 or BAE64_RS20285) and unknown gene) or (BAE64_RS05435 or BAE64_RS20285)

126. 3-hydroxyacyl-CoA dehydratase (3-hydroxyhexadecanoyl-CoA), EC 4.2.1.17
   (S)-3-Hydroxyhexadecanoyl-CoA <=> H2O + trans-Hexadec-2-enoyl-CoA  (cytosol)
   Genes: BAE64_RS05435 or BAE64_RS20285

127. 3-hydroxyadipyl-CoA dehydrogenase (NADH), EC 1.1.1.35
   (3S)-3-Hydroxyadipyl-CoA + NAD+ => H+ + NADH + 3-Oxoadipyl-CoA  (cytosol)
   Genes: ((BAE64_RS20285 or BAE64_RS05435) and unknown gene) or (BAE64_RS05435 or BAE64_RS20285)

128. Palmitoyl Coenzyme A Hydrolase
   docosanoylcoa + H2O <=> CoA + Behenic acid + H+  (cytosol)
   Genes: BAE64_RS12215 or BAE64_RS19375

129. Palmitoyl Coenzyme A Hydrolase, EC 3.1.2.2
   H2O + tetracosanoyl-CoA (n-C24:0CoA) <=> CoA + H+ + lignocerate  (cytosol)
   Genes: BAE64_RS12215 or BAE64_RS19375

130. RE3237
   H2O + nervonyl coenzyme A <=> CoA + H+ + nervonate  (cytosol)
   Genes: BAE64_RS19375 or BAE64_RS12215

131. RE3238
   11-cis-eicosenoyl-CoA + H2O <=> Eicosenoic acid + CoA + H+  (cytosol)
   Genes: BAE64_RS12215 or BAE64_RS19375

132. RE3239
   cis-13-docosenoyl-CoA + H2O <=> CoA + docosenoic acid (C22:1) + H+  (cytosol)
   Genes: BAE64_RS19375 or BAE64_RS12215

Genes: BAE64_RS00670, BAE64_RS00680, BAE64_RS00660, BAE64_RS20195, BAE64_RS01960, BAE64_RS20285, BAE64_RS05435, BAE64_RS09165, WP_001295492.1, BAE64_RS12215, BAE64_RS19375

Subsystem: Fatty acid synthesis